A KEGG organism pathway
Organism: Virgibacillus sp. SK37 (Prokaryotes > Bacteria > Bacilli > Virgibacillus)
Derived from the reference map by orthology, which does not show that the pathway is active here.

Reactions:
* Cyclohexane-1-carboxylate => trans-4-Hydroxycyclohexanecarboxylate. Cyclohexane-1-carboxylate + 2 Reduced ferredoxin + Oxygen + 2 H+ <=> trans-4-Hydroxycyclohexanecarboxylate + 2 Oxidized ferredoxin + H2O (R13327, EC 1.14.15.40). Catalysed by ferredoxin, 2Fe-2S: X953_01935.
* Catechol => 2-Hydroxymuconate semialdehyde. Catechol + Oxygen <=> 2-Hydroxymuconate semialdehyde (R00816, EC 1.13.11.2). Catalysed by catechol 2,3-dioxygenase: X953_15780.
* 3-Oxoadipyl-CoA => Succinyl-CoA + Acetyl-CoA. Succinyl-CoA + Acetyl-CoA <=> CoA + 3-Oxoadipyl-CoA (R00829, EC 2.3.1.16). Catalysed by acetyl-CoA acyltransferase: X953_02890, X953_13590.
* 3-Hydroxypimeloyl-CoA => 3-Oxopimeloyl-CoA. 3-Hydroxypimeloyl-CoA + NAD+ <=> 3-Oxopimeloyl-CoA + NADH + H+ (R05305, EC 1.1.1.35). Catalysed by 3-hydroxyacyl-CoA dehydrogenase: X953_13595.
* 3-Oxopimeloyl-CoA => Glutaryl-CoA. 3-Oxopimeloyl-CoA + CoA <=> Glutaryl-CoA + Acetyl-CoA (R05586, EC 2.3.1.16). Catalysed by acetyl-CoA acyltransferase: X953_02890, X953_13590.
* Crotonoyl-CoA => (S)-3-Hydroxybutanoyl-CoA. (S)-3-Hydroxybutanoyl-CoA <=> Crotonoyl-CoA + H2O (R03026, EC 4.2.1.17). Catalysed by enoyl-CoA hydratase: X953_08940.
* (S)-3-Hydroxybutanoyl-CoA => Acetoacetyl-CoA. (S)-3-Hydroxybutanoyl-CoA + NADP+ <=> Acetoacetyl-CoA + NADPH + H+ (R01976, EC 1.1.1.157). Catalysed by 3-hydroxybutyryl-CoA dehydrogenase: X953_18685, X953_17475.
* Acetoacetyl-CoA => Acetyl-CoA. 2 Acetyl-CoA <=> CoA + Acetoacetyl-CoA (R00238, EC 2.3.1.16, 2.3.1.9). Catalysed by acetyl-CoA C-acetyltransferase: X953_17480; acetyl-CoA acyltransferase: X953_02890, X953_13590.
* Glutaryl-CoA => Glutaconyl-1-CoA. Glutaryl-CoA + Acceptor <=> Glutaconyl-1-CoA + Reduced acceptor (R05579, EC 1.3.99.32). Catalysed by glutaryl-CoA dehydrogenase (non-decarboxylating): X953_03845.
* 3-Sulfocatechol => 2-Hydroxymuconate. 3-Sulfocatechol + Oxygen + H2O <=> 2-Hydroxymuconate + Sulfite (R07795, EC 1.13.11.2). Catalysed by catechol 2,3-dioxygenase: X953_15780.

Name of this pathway: Benzoate degradation - Virgibacillus sp. SK37
KEGG pathway vir00362
Class: Metabolism > Xenobiotics biodegradation and metabolism
